One subsystem of BiGGr 562_61487, a genome-scale metabolic model of Escherichia coli (genome 562.61487): 12 reactions and 21 genes.
The model file names no subsystems; reactions are grouped by the subsystem or pathway that their identifiers have in BiGG, VMH, KEGG or MetaCyc, so a group may be only a fragment of its pathway.

reaction | equation | compartment | EC | gene rule | PMID
fumarate reductase | 2-demethylmenaquinol-8 + fumarate(2-) => 2-demethylmenaquinone-8 + succinate(2-) | cytosol | 1.3.99.1 | FPCKPFFP_03377 and FPCKPFFP_03376 and FPCKPFFP_03378 and FPCKPFFP_03379 | -
succinyl-CoA synthetase (ADP-forming) | ATP(4-) + coenzyme A(4-) + succinate(2-) <=> ADP(3-) + phosphate + succinyl-CoA(5-) | cytosol | 6.2.1.5 | FPCKPFFP_04428 and FPCKPFFP_04427 | -
fumarase | fumarate(2-) + H2O <=> (S)-malate(2-) | cytosol | 4.2.1.2 | FPCKPFFP_00385 or FPCKPFFP_03213 or FPCKPFFP_00384 | -
Malate dehydrogenase (menaquinone 8 as acceptor) | (S)-malate(2-) + menaquinone-8 => menaquinol-8 + oxaloacetate(2-) | cytosol | - | FPCKPFFP_01002 | -
fumarate reductase | fumarate(2-) + menaquinol-8 => menaquinone-8 + succinate(2-) | cytosol | - | FPCKPFFP_03377 and FPCKPFFP_03376 and FPCKPFFP_03378 and FPCKPFFP_03379 | -
citrate synthase | acetyl-CoA(4-) + H2O + oxaloacetate(2-) => citrate(3-) + coenzyme A(4-) + hydron | cytosol | 2.3.3.1, 2.3.3.16, 2.3.3.3 | FPCKPFFP_04419 | -
Citrate lyase | citrate(3-) => acetate + oxaloacetate(2-) | cytosol | 4.1.3.6 | FPCKPFFP_04312 and FPCKPFFP_04315 and FPCKPFFP_04314 and FPCKPFFP_04313 | -
2-Oxogluterate dehydrogenase | 2-oxoglutarate(2-) + coenzyme A(4-) + NAD(1-) => CO2 + NADH(2-) + succinyl-CoA(5-) | cytosol | 1.2.1.52, 1.2.4.2, 1.8.1.4 | FPCKPFFP_04426 and FPCKPFFP_03739 and FPCKPFFP_04425 | -
Malate dehydrogenase (ubiquinone 8 as acceptor) | (S)-malate(2-) + ubiquinone-8 => oxaloacetate(2-) + ubiquinol-8 | cytosol | - | FPCKPFFP_01002 | -
malate oxidase | (S)-malate(2-) + dioxygen => hydrogen peroxide + oxaloacetate(2-) | cytosol | 1.1.5.4 | - | -
aconitase (half-reaction B, Isocitrate hydro-lyase) | cis-aconitate(3-) + H2O <=> isocitrate(3-) | cytosol | 4.2.1.3 | FPCKPFFP_03741 or FPCKPFFP_00050 | -
isocitrate dehydrogenase (NADP) | isocitrate(3-) + NADP(3-) <=> 2-oxoglutarate(2-) + CO2 + NADPH(4-) | cytosol | 1.1.1.42 | FPCKPFFP_04891 | -

Genes: FPCKPFFP_04419, FPCKPFFP_04891, FPCKPFFP_03377, FPCKPFFP_03376, FPCKPFFP_03378, FPCKPFFP_03379, FPCKPFFP_00385, FPCKPFFP_03213, FPCKPFFP_00384, FPCKPFFP_04312, FPCKPFFP_04315, FPCKPFFP_04314, FPCKPFFP_04313, FPCKPFFP_04426, FPCKPFFP_03739, FPCKPFFP_04425, FPCKPFFP_01002, FPCKPFFP_04428, FPCKPFFP_04427, FPCKPFFP_03741, FPCKPFFP_00050

Subsystem: Citric Acid Cycle